Cardiolipin Biosynthesis CL(8:0/15:0/17:0/a-21:0) (SMP0231704)

Organism: Homo sapiens
Category: Metabolite Pathway / Metabolic

Summary:
Cardiolipin (CL) is an important component of the inner mitochondrial membrane where it constitutes about 20% of the total lipid composition. It is essential for the optimal function of numerous enzymes that are involved in mitochondrial energy metabolism (Wikipedia). Cardiolipin biosynthesis occurs mainly in the mitochondria, but there also exists an alternative synthesis route for CDP-diacylglycerol that takes place in the endoplasmic reticulum. This second route may supplement this pathway. All membrane-localized enzymes are coloured dark green in the image. First, dihydroxyacetone phosphate (or glycerone phosphate) from glycolysis is used by the cytosolic enzyme glycerol-3-phosphate dehydrogenase [NAD(+)] to synthesize sn-glycerol 3-phosphate. Second, the mitochondrial outer membrane enzyme glycerol-3-phosphate acyltransferase esterifies an acyl-group to the sn-1 position of sn-glycerol 3-phosphate to form 1-acyl-sn-glycerol 3-phosphate (lysophosphatidic acid or LPA). Third, the enzyme 1-acyl-sn-glycerol-3-phosphate acyltransferase converts LPA into phosphatidic acid (PA or 1,2-diacyl-sn-glycerol 3-phosphate) by esterifying an acyl-group to the sn-2 position of the glycerol backbone. PA is then transferred to the inner mitochondrial membrane to continue cardiolipin synthesis. Fourth, magnesium-dependent phosphatidate cytidylyltransferase catalyzes the conversion of PA into CDP-diacylglycerol. Fifth, CDP-diacylglycerol--glycerol-3-phosphate 3-phosphatidyltransferase synthesizes phosphatidylglycerophosphate (PGP). Sixth, phosphatidylglycerophosphatase and protein-tyrosine phosphatase dephosphorylates PGP to form phosphatidylglycerol (PG). Last, cardiolipin synthase catalyzes the synthesis of cardiolipin by transferring a phosphatidyl group from a second CDP-diacylglycerol to PG. It requires a divalent metal cation cofactor.

Proteins:
Glycerol-3-phosphate dehydrogenase [NAD(+)], cytoplasmic (GPD1, P21695); 1-Acyl-sn-glycerol-3-phosphate acyltransferase epsilon (AGPAT5, Q9NUQ2); Phosphatidate cytidylyltransferase 2 (CDS2, O95674); CDP-diacylglycerol--glycerol-3-phosphate 3-phosphatidyltransferase, mitochondrial (PGS1, Q32NB8); Phosphatidylglycerophosphatase and protein-tyrosine phosphatase 1 (PTPMT1, Q8WUK0); Cardiolipin synthase (CRLS1, Q9UJA2); Glycerol-3-phosphate acyltransferase

Genes in the diagram:
GPAM

Metabolites:
Coenzyme A; Cytidine monophosphate; Cytidine triphosphate; Dihydroxyacetone phosphate; Glycerol 3-phosphate; Hydrogen Ion; LysoPA(8:0/0:0); NAD; NADH; Octanoyl-CoA; PA(8:0/15:0); Pentadecanoyl-CoA; PG(16:0/16:0); Phosphate; Pyrophosphate; Water

Reactions among these elements:
1. Dihydroxyacetone phosphate + NADH => Glycerol 3-phosphate + NAD; catalyst: Glycerol-3-phosphate dehydrogenase [NAD(+)], cytoplasmic (GPD1)
2. Octanoyl-CoA + Glycerol 3-phosphate => Coenzyme A + LysoPA(8:0/0:0); catalyst: Glycerol-3-phosphate acyltransferase (GPAM)
3. LysoPA(8:0/0:0) + Pentadecanoyl-CoA => Coenzyme A + PA(8:0/15:0); catalyst: 1-Acyl-sn-glycerol-3-phosphate acyltransferase epsilon

References:
PMID 16678169, PMID 21173190, PMID 22409430, PMID 18238778, PMID 24549054, PMID 7772607, PMID 14702039, PMID 17974005